L-phenylalanine biosynthesis I in an organism or community that the file does not name
Subsystem of filtered-Reactions.tbl (DriesClose/Validation-PaRMMoSaHN), a genome-scale metabolic model of an organism or community that the file does not name. It holds 6 reactions and 4 genes.

1. L-Tryptophan:2-oxoglutarate aminotransferase (rxn00483_c0), EC 2.6.1.1, 2.6.1.57, 2.6.1.27
   2-Oxoglutarate + L-Tryptophan ⇌ L-Glutamate + Indolepyruvate  (cytosol)
   Genes: EABAIN_00200 or EABAIN_00975 or EABAIN_10010
   KEGG R00684; MetaNetX MNXR104947

2. L-Phenylalanine:2-oxoglutarate aminotransferase (rxn00493_c0), EC 2.6.1.1, 2.6.1.57, 2.6.1.27
   2-Oxoglutarate + L-Phenylalanine ⇌ L-Glutamate + Phenylpyruvate  (cytosol)
   Genes: EABAIN_00200 or EABAIN_00975 or EABAIN_10010
   MetaNetX MNXR102631

3. 5-Hydroxy-L-tryptophan:2-oxoglutarate aminotransferase (rxn01947_c0), EC 2.6.1.1, 2.6.1.57, 2.6.1.27
   2-Oxoglutarate + 5-Hydroxy-L-tryptophan ⇌ L-Glutamate + 5-Hydroxyindolepyruvate  (cytosol)
   Genes: EABAIN_00200 or EABAIN_00975 or EABAIN_10010
   MetaNetX MNXR107675

4. L-arogenate hydro-lyase (decarboxylating; L-phenylalanine-forming) (rxn00490_c0), EC 4.2.1.51
   H+ + Pretyrosine → H2O + CO2 + L-Phenylalanine  (cytosol)
   Genes: EABAIN_09510
   KEGG R00691; MetaNetX MNXR95958

5. Chorismate pyruvatemutase (rxn01256_c0), EC 5.4.99.5
   Chorismate → Prephenate  (cytosol)
   Genes: EABAIN_09510
   KEGG R01715; MetaNetX MNXR96708

6. prephenate hydro-lyase (decarboxylating; phenylpyruvate-forming) (rxn01000_c0), EC 4.2.1.51
   H+ + Prephenate → H2O + CO2 + Phenylpyruvate  (cytosol)
   Genes: EABAIN_09510
   MetaNetX MNXR103123